One subsystem of SRR9220222.asm1 (Gibbons-Lab/2021_microbiome_course_data), a genome-scale metabolic model of an organism or community that the file does not name: 13 reactions and 17 genes.
The model file names no subsystems; reactions are grouped by the subsystem or pathway that their identifiers have in BiGG, VMH, KEGG or MetaCyc, so a group may be only a fragment of its pathway.

1. L-arginine transport via ABC system, EC 3.6.3.21
   L-Arginine [extracellular space] + ATP [cytosol] + H2O [cytosol] => ADP [cytosol] + L-Arginine [cytosol] + H+ [cytosol] + Phosphate [cytosol]
   Genes: k141_129_218 or k141_129_219 or k141_238_177 or k141_315_60 or (k141_315_60 and k141_315_61) or (k141_129_219 and k141_315_60 and k141_315_62)

2. L-asparagine transport via ABC system
   L-Asparagine [extracellular space] + ATP [cytosol] + H2O [cytosol] => ADP [cytosol] + L-Asparagine [cytosol] + H+ [cytosol] + Phosphate [cytosol]
   Genes: k141_129_218 or k141_129_219 or k141_238_177 or k141_315_60

3. Glycine transport via ABC system
   ATP [cytosol] + Glycine [extracellular space] + H2O [cytosol] => ADP [cytosol] + Glycine [cytosol] + H+ [cytosol] + Phosphate [cytosol]
   Genes: k141_129_218 or k141_129_219 or k141_238_177 or k141_315_60

4. L-lysine transport via ABC system, EC 3.6.3.21
   ATP [cytosol] + H2O [cytosol] + L-Lysine [extracellular space] => ADP [cytosol] + H+ [cytosol] + L-Lysine [cytosol] + Phosphate [cytosol]
   Genes: k141_129_218 or k141_129_219 or k141_238_177 or k141_315_60

5. NAabc
   ATP [cytosol] + H2O [cytosol] + Sodium [extracellular space] => ADP [cytosol] + H+ [cytosol] + Sodium [cytosol] + Phosphate [cytosol]
   Genes: k141_315_46

6. NO3abc
   ATP [cytosol] + H2O [cytosol] + Nitrate [extracellular space] => ADP [cytosol] + H+ [cytosol] + Nitrate [cytosol] + Phosphate [cytosol]
   Genes: k141_117_21 or k141_238_177

7. PHEabc
   ATP [cytosol] + H2O [cytosol] + L-Phenylalanine [extracellular space] => ADP [cytosol] + H+ [cytosol] + L-Phenylalanine [cytosol] + Phosphate [cytosol]
   Genes: k141_129_218 or k141_129_219 or k141_238_177 or k141_315_60

8. PPATabc
   ATP [cytosol] + H2O [cytosol] + Phosphonate [extracellular space] => ADP [cytosol] + H+ [cytosol] + Phosphate [cytosol] + Phosphonate [cytosol]
   Genes: k141_62_103 or k141_62_104

9. Raffinose transport via ABC system (import)
   ATP [cytosol] + H2O [cytosol] + Raffinose [extracellular space] => ADP [cytosol] + H+ [cytosol] + Phosphate [cytosol] + Raffinose [cytosol]
   Genes: k141_269_10 and k141_269_8 and k141_269_9

10. L-serine transport via ABC system
   ATP [cytosol] + H2O [cytosol] + L-Serine [extracellular space] => ADP [cytosol] + H+ [cytosol] + Phosphate [cytosol] + L-Serine [cytosol]
   Genes: k141_129_218 or k141_129_219 or k141_238_177 or k141_315_60

11. L-threonine transport via ABC system
   ATP [cytosol] + H2O [cytosol] + L-Threonine [extracellular space] => ADP [cytosol] + H+ [cytosol] + Phosphate [cytosol] + L-Threonine [cytosol]
   Genes: k141_129_218 or k141_129_219 or k141_238_177 or k141_315_60 or (k141_226_113 and k141_226_114 and k141_226_115 and k141_226_116)

12. TRPabc
   ATP [cytosol] + H2O [cytosol] + L-Tryptophan [extracellular space] => ADP [cytosol] + H+ [cytosol] + Phosphate [cytosol] + L-Tryptophan [cytosol]
   Genes: k141_129_218 or k141_129_219 or k141_238_177 or k141_315_60

13. TYRabc
   ATP [cytosol] + H2O [cytosol] + L-Tyrosine [extracellular space] => ADP [cytosol] + H+ [cytosol] + Phosphate [cytosol] + L-Tyrosine [cytosol]
   Genes: k141_129_218 or k141_129_219 or k141_238_177 or k141_315_60

Subsystem: ATP-driven transport